# Pinene, camphor and geraniol degradation - Bacillus thuringiensis HD-789
KEGG pathway btn00907
Organism: Bacillus thuringiensis HD-789 (Prokaryotes > Bacteria > Bacilli > Bacillus)
Derived from the reference map by orthology, which does not show that the pathway is active here.
Class: Metabolism > Metabolism of terpenoids and polyketides

[Reactions]
- 3-Hydroxy-3-(4-methylpent-3-en-1-yl)glutaryl-CoA => 7-Methyl-3-oxo-6-octenoyl-CoA. 3-Hydroxy-3-(4-methylpent-3-en-1-yl)glutaryl-CoA <=> 7-Methyl-3-oxo-6-octenoyl-CoA + Acetate (R08090, EC 4.1.3.4). Catalysed by hydroxymethylglutaryl-CoA lyase: BTF1_09950.
- 7-Methyl-3-oxo-6-octenoyl-CoA => 5-Methylhex-4-enoyl-CoA. 7-Methyl-3-oxo-6-octenoyl-CoA + CoA <=> 5-Methylhex-4-enoyl-CoA + Acetyl-CoA (R08091, EC 2.3.1.16). Catalysed by acetyl-CoA acyltransferase: BTF1_23555.
- 5-Methyl-3-oxo-4-hexenoyl-CoA => 3-Methylcrotonyl-CoA. 5-Methyl-3-oxo-4-hexenoyl-CoA + CoA <=> 3-Methylcrotonyl-CoA + Acetyl-CoA (R08095, EC 2.3.1.16). Catalysed by acetyl-CoA acyltransferase: BTF1_23555.
